Path2Models BMID000000142191: Fatty acid degradation
Organism: Neisseria gonorrhoeae TCDC-NG08107
2 reactions and 4 genes.
The model assigns no subsystems; reactions are grouped by the KEGG pathway of their KEGG reaction, so a group may be only a fragment of its pathway. Arrows are two-way because the pipeline did not curate directions.

reaction | equation | compartment | EC | gene rule | PMID
primary_alcohol:NAD+ oxidoreductase | H(+) + NADH(2-) + aldehyde <=> NAD(+) + a primary alcohol | intracellular | 1.1.1.1, 1.1.1.71 | NGTW08_1023 or NGTW08_1024 | -
Palmitate:CoA ligase (AMP-forming) | diphosphate(3-) + AMP + palmitoyl-CoA <=> palmitate + CoA + ATP | intracellular | 6.2.1.12, 6.2.1.3 | NGTW08_0215 or NGTW08_1098 | -

Genes: NGTW08_1023, NGTW08_1024, NGTW08_0215, NGTW08_1098